1261070.4 (emmamglass/bacterialvaginosis_interactions): Exchange and demand reactions
Organism: Gardnerella vaginalis JCP8481B
71 reactions.

Boundary reactions, extracellular, both ways: Citrate; Ca2+; Selenocysteine; Sphinganine 1-phosphate; TPP; Tetradecenoyl-CoA; Celloheptaose; fe3; Acetyl-ACP; 3MOP; L-alanine-D-glutamate-meso-2,6-diaminoheptanedioate-D-alanine; Cl-; Catechol; Dethiobiotin; L-met-L-ala; Ala-Ala; fructoselysine; tetracosanoate; Mn2+; L-ala-L-leu; L-ala-L-his; Co3+; Selenite; UDP-N-acetylglucosamine; Tetrathionate; L-ala-L-gln; Malonyl-CoA; Mg; Farnesylfarnesylgeraniol; K+; FADH2; Supraene; L-Prolinylglycine; Na+; hexadecanoyl-acp; dAMP; 3-Methyl-2-oxobutanoate; Oxaloacetate; 5-Methyltetrahydrofolate; Farnesyldiphosphate; Trithionate; H+; Sulfite; H2O; methymenaquinol 7; Ubiquinol-8; O2; L-Alanine; L-Arginine; L-Asparagine; L-Aspartate; L-Cysteine; L-Glutamine; L-Glutamate; Glycine; L-Histidine; L-Isoleucine; L-Leucine; L-Lysine; L-Methionine; L-Phenylalanine; L-Proline; L-Serine; L-Threonine; L-Tryptophan; L-Tyrosine; L-Valine; D-Glucose; Co2+; Fe2+.

Boundary reactions, cytosol, leaves the system: Biomass.